One subsystem of KBase model GCF_000022125.1, a genome-scale metabolic model of Desulfovibrio desulfuricans ATCC 27774: 58 reactions and 24 genes.
The model file names no subsystems; reactions are grouped by the subsystem or pathway that their identifiers have in BiGG, VMH, KEGG or MetaCyc, so a group may be only a fragment of its pathway.

1. Transport of dicarboxylates, extracellular, EC 2.A.56.-.-
   H+ [extracellular space] + Fumarate [extracellular space] ⇌ H+ [cytosol] + Fumarate [cytosol]
   Genes: DDES_RS08000

2. Transport of succinate, extracellular, EC 2.A.56.-.-
   Succinate [extracellular space] + H+ [extracellular space] ⇌ Succinate [cytosol] + H+ [cytosol]
   Genes: DDES_RS08000

3. L-methionine R-oxide transport via ABC system
   H2O [cytosol] + ATP [cytosol] + L-methionine R-oxide [extracellular space] → ADP [cytosol] + Phosphate [cytosol] + H+ [cytosol] + L-methionine R-oxide [cytosol]
   Genes: DDES_RS08070 and DDES_RS08075

4. Lead (Pb+2) ABC transporter
   H2O [cytosol] + ATP [cytosol] + Pb [cytosol] → ADP [cytosol] + Phosphate [cytosol] + H+ [cytosol] + Pb [extracellular space]
   Genes: DDES_RS09220

5. glycine transport in/out via proton symport, EC 2.A.3.1.-
   Glycine [extracellular space] + H+ [extracellular space] ⇌ Glycine [cytosol] + H+ [cytosol]
   Genes: DDES_RS05200

6. oligopeptide-transporting ATPase, EC 3.6.3.23, 3.A.1.5.-
   H2O [cytosol] + ATP [cytosol] + L-alanylglycine [extracellular space] → ADP [cytosol] + Phosphate [cytosol] + H+ [cytosol] + L-alanylglycine [cytosol]
   Genes: DDES_RS08055

7. Dipeptide transport via ABC system (ala-thr), EC 3.A.1.5.-
   H2O [cytosol] + ATP [cytosol] + ala-L-Thr-L [extracellular space] → ADP [cytosol] + Phosphate [cytosol] + H+ [cytosol] + ala-L-Thr-L [cytosol]
   Genes: DDES_RS08055

8. phosphate ABC transporter permease protein
   PPi [cytosol] + H+ [cytosol] → PPi [extracellular space] + H+ [extracellular space]
   Genes: DDES_RS10320

9. Dipeptide transport via ABC system (ala-glu), EC 3.A.1.5.-
   H2O [cytosol] + ATP [cytosol] + ala-L-glu-L [extracellular space] → ADP [cytosol] + Phosphate [cytosol] + H+ [cytosol] + ala-L-glu-L [cytosol]
   Genes: DDES_RS08055

10. salicin transport via PEP:Pyr PTS
   Phosphoenolpyruvate [cytosol] + Salicin [extracellular space] ⇌ Pyruvate [cytosol] + Salicin-6P [cytosol]
   Genes: DDES_RS09450

11. Branched chain amino acid:H+ symporter (Leucine)
   H+ [extracellular space] + L-Leucine [extracellular space] ⇌ H+ [cytosol] + L-Leucine [cytosol]
   Genes: DDES_RS06795

12. oligopeptide-transporting ATPase, EC 3.6.3.23, 3.A.1.5.-
   H2O [cytosol] + ATP [cytosol] + Cys-Gly [extracellular space] → ADP [cytosol] + Phosphate [cytosol] + H+ [cytosol] + Cys-Gly [cytosol]
   Genes: DDES_RS08055

13. Ammonia transport via diffusion
   NH3 [extracellular space] ⇌ NH3 [cytosol]
   Genes: DDES_RS06030

14. hexanesulfonate transport via ABC system
   H2O [cytosol] + ATP [cytosol] + hexanesulfonate [extracellular space] → ADP [cytosol] + Phosphate [cytosol] + H+ [cytosol] + hexanesulfonate [cytosol]
   Genes: DDES_RS10255

15. oligopeptide-transporting ATPase, EC 3.6.3.23, 3.A.1.5.-
   H2O [cytosol] + ATP [cytosol] + Gly-Met [extracellular space] → ADP [cytosol] + Phosphate [cytosol] + H+ [cytosol] + Gly-Met [cytosol]
   Genes: DDES_RS08055

16. cytochrome oxidase bo3 (ubiquinol-8: 2.5 protons)
   0.5 O2 [cytosol] + 2.5 H+ [cytosol] + Ubiquinol-8 [cytosol] → H2O [cytosol] + 2.5 H+ [extracellular space] + Ubiquinone-8 [cytosol]
   Genes: DDES_RS11550 and DDES_RS11555

17. Transport of citrate, extracellular, EC 2.A.1.6.-
   H+ [extracellular space] + Citrate [extracellular space] ⇌ H+ [cytosol] + Citrate [cytosol]
   Genes: DDES_RS08005 and DDES_RS07090

18. oligopeptide-transporting ATPase, EC 3.6.3.23, 3.A.1.5.-
   H2O [cytosol] + ATP [cytosol] + ala-L-asp-L [extracellular space] → ADP [cytosol] + Phosphate [cytosol] + H+ [cytosol] + ala-L-asp-L [cytosol]
   Genes: DDES_RS08055

19. Branched chain amino acid:H+ symporter (Isoleucine)
   H+ [extracellular space] + L-Isoleucine [extracellular space] ⇌ H+ [cytosol] + L-Isoleucine [cytosol]
   Genes: DDES_RS06795

20. Gly-Phe ABC transporters, EC 3.A.1.5.-
   H2O [cytosol] + ATP [cytosol] + Gly-Phe [extracellular space] → ADP [cytosol] + Phosphate [cytosol] + H+ [cytosol] + Gly-Phe [cytosol]
   Genes: DDES_RS08055

21. D-serine transport via proton symport, EC 2.A.3.1.-
   H+ [extracellular space] + D-Serine [extracellular space] ⇌ H+ [cytosol] + D-Serine [cytosol]
   Genes: DDES_RS05200

22. SERt2, EC 2.A.42.-.-
   L-Serine [extracellular space] + H+ [extracellular space] ⇌ L-Serine [cytosol] + H+ [cytosol]
   Genes: DDES_RS05200

23. Butyro-betaine ABC transport
   H2O [cytosol] + ATP [cytosol] + Butyro-betaine [extracellular space] → ADP [cytosol] + Phosphate [cytosol] + H+ [cytosol] + Butyro-betaine [cytosol]
   Genes: DDES_RS04320 and DDES_RS04310

24. Gly-Cys ABC transporters, EC 3.A.1.5.-
   H2O [cytosol] + ATP [cytosol] + Gly-Cys [extracellular space] → ADP [cytosol] + Phosphate [cytosol] + H+ [cytosol] + Gly-Cys [cytosol]
   Genes: DDES_RS08055

25. oligopeptide-transporting ATPase, EC 3.6.3.23, 3.A.1.5.-
   H2O [cytosol] + ATP [cytosol] + Gly-Gln [extracellular space] → ADP [cytosol] + Phosphate [cytosol] + H+ [cytosol] + Gly-Gln [cytosol]
   Genes: DDES_RS08055

26. ATP phosphohydrolase (vitamin B12-importing), EC 3.6.3.33
   H2O [cytosol] + ATP [cytosol] + Vitamin B12r [extracellular space] → ADP [cytosol] + Phosphate [cytosol] + H+ [cytosol] + Vitamin B12r [cytosol]
   Genes: DDES_RS04180 and DDES_RS04185 and DDES_RS04175

27. D-alanine transport via proton symport, EC 2.A.3.1.-
   H+ [extracellular space] + D-Alanine [extracellular space] ⇌ H+ [cytosol] + D-Alanine [cytosol]
   Genes: DDES_RS05200 or DDES_RS05200

28. Mg2+-importing ATPase, EC 3.6.3.2, 7.2.2.m
   H2O [cytosol] + ATP [cytosol] + Mg [extracellular space] → ADP [cytosol] + Phosphate [cytosol] + H+ [cytosol] + Mg [cytosol]

29. Inorganic phosphate transporter, EC 2.A.20.-.-
   Phosphate [cytosol] + H+ [cytosol] → Phosphate [extracellular space] + H+ [extracellular space]
   Genes: DDES_RS10320

30. L-tryptophan transport in via proton symport, EC 2.A.3.1.-
   L-Tryptophan [extracellular space] + H+ [extracellular space] ⇌ L-Tryptophan [cytosol] + H+ [cytosol]
   Genes: DDES_RS05965 or DDES_RS03405

31. Gly-Try ABC transporters, EC 3.A.1.5.-
   H2O [cytosol] + ATP [cytosol] + Gly-Tyr [extracellular space] → ADP [cytosol] + Phosphate [cytosol] + H+ [cytosol] + Gly-Tyr [cytosol]
   Genes: DDES_RS08055

32. arsenobetaine transport in via ABC system
   H2O [cytosol] + ATP [cytosol] + ARSENOBETAINE [extracellular space] → ADP [cytosol] + Phosphate [cytosol] + H+ [cytosol] + ARSENOBETAINE [cytosol]
   Genes: DDES_RS04320 and DDES_RS04310

33. L-methionine S-oxide transport via ABC system
   H2O [cytosol] + ATP [cytosol] + L-Methionine S-oxide [extracellular space] → ADP [cytosol] + Phosphate [cytosol] + H+ [cytosol] + L-Methionine S-oxide [cytosol]
   Genes: DDES_RS08070 and DDES_RS08075

34. oligopeptide-transporting ATPase, EC 3.6.3.23, 3.A.1.5.-
   H2O [cytosol] + ATP [cytosol] + Ala-Leu [extracellular space] → ADP [cytosol] + Phosphate [cytosol] + H+ [cytosol] + Ala-Leu [cytosol]
   Genes: DDES_RS08055

35. nitrate-transporting ATPase, EC 3.6.3.26, 7.3.2.e
   H2O [cytosol] + ATP [cytosol] + Nitrate [extracellular space] → ADP [cytosol] + Phosphate [cytosol] + H+ [cytosol] + Nitrate [cytosol]
   Genes: DDES_RS03045

36. cysteate transport via ABC system
   H2O [cytosol] + ATP [cytosol] + L-Cysteate [extracellular space] → ADP [cytosol] + Phosphate [cytosol] + H+ [cytosol] + L-Cysteate [cytosol]
   Genes: DDES_RS10255

37. oligopeptide-transporting ATPase, EC 3.6.3.23
   H2O [cytosol] + ATP [cytosol] + gly-asp-L [extracellular space] → ADP [cytosol] + Phosphate [cytosol] + H+ [cytosol] + gly-asp-L [cytosol]
   Genes: DDES_RS08055

38. MOPS transport via ABC system
   H2O [cytosol] + ATP [cytosol] + MOPS [extracellular space] → ADP [cytosol] + Phosphate [cytosol] + H+ [cytosol] + MOPS [cytosol]
   Genes: DDES_RS10255

39. Hypoxanthine ion-coupled transport
   H+ [extracellular space] + HYXN [extracellular space] ⇌ H+ [cytosol] + HYXN [cytosol]
   Genes: DDES_RS01470

40. Dipeptide transport via ABC system (gly-pro-L), EC 3.A.1.5.-
   H2O [cytosol] + ATP [cytosol] + gly-pro-L [extracellular space] → ADP [cytosol] + Phosphate [cytosol] + H+ [cytosol] + gly-pro-L [cytosol]
   Genes: DDES_RS08055

41. Gly-Leu ABC transporters, EC 3.A.1.5.-
   H2O [cytosol] + ATP [cytosol] + Gly-Leu [extracellular space] → ADP [cytosol] + Phosphate [cytosol] + H+ [cytosol] + Gly-Leu [cytosol]
   Genes: DDES_RS08055

42. TYRt6, EC 2.A.3.1.-
   H+ [extracellular space] + L-Tyrosine [extracellular space] ⇌ H+ [cytosol] + L-Tyrosine [cytosol]
   Genes: DDES_RS03405

43. O2 transport via diffusion
   O2 [extracellular space] ⇌ O2 [cytosol]

44. Vitamin ABC transport
   H2O [cytosol] + ATP [cytosol] + Vitamin B12 [extracellular space] → ADP [cytosol] + Phosphate [cytosol] + H+ [cytosol] + Vitamin B12 [cytosol]
   Genes: DDES_RS04180 and DDES_RS04185 and DDES_RS04175

45. Dipeptide transport via ABC system (gly-glu)
   H2O [cytosol] + ATP [cytosol] + gly-glu-L [extracellular space] → ADP [cytosol] + Phosphate [cytosol] + H+ [cytosol] + gly-glu-L [cytosol]
   Genes: DDES_RS08055

46. L-valine transport in via proton symport
   H+ [extracellular space] + L-Valine [extracellular space] ⇌ H+ [cytosol] + L-Valine [cytosol]
   Genes: DDES_RS06795

47. oligopeptide-transporting ATPase, EC 3.6.3.23, 3.A.1.5.-
   H2O [cytosol] + ATP [cytosol] + Ala-Gln [extracellular space] → ADP [cytosol] + Phosphate [cytosol] + H+ [cytosol] + Ala-Gln [cytosol]
   Genes: DDES_RS08055

48. Dipeptide transport via ABC system (met-ala), EC 3.A.1.5.-
   H2O [cytosol] + ATP [cytosol] + met-L-ala-L [extracellular space] → ADP [cytosol] + Phosphate [cytosol] + H+ [cytosol] + met-L-ala-L [cytosol]
   Genes: DDES_RS08055

49. Dipeptide transport via ABC system (gly-asn), EC 3.A.1.5.-
   H2O [cytosol] + ATP [cytosol] + gly-asn-L [extracellular space] → ADP [cytosol] + Phosphate [cytosol] + H+ [cytosol] + gly-asn-L [cytosol]
   Genes: DDES_RS08055

50. oligopeptide-transporting ATPase, EC 3.6.3.23, 3.A.1.5.-
   H2O [cytosol] + ATP [cytosol] + Ala-His [extracellular space] → ADP [cytosol] + Phosphate [cytosol] + H+ [cytosol] + Ala-His [cytosol]
   Genes: DDES_RS08055

51. PHEt6, EC 2.A.3.1.-
   L-Phenylalanine [extracellular space] + H+ [extracellular space] ⇌ L-Phenylalanine [cytosol] + H+ [cytosol]
   Genes: DDES_RS03405

52. CO2 transporter via diffusion
   CO2 [extracellular space] ⇌ CO2 [cytosol]

53. chlorideion transport out via diffusion
   Cl- [extracellular space] → Cl- [cytosol]

54. sulfate transport in via proton symport, EC 2.A.53.-.-
   Sulfate [extracellular space] + H+ [extracellular space] → Sulfate [cytosol] + H+ [cytosol]

55. ADNt2r
   H+ [cytosol] + Adenosine [cytosol] → H+ [extracellular space] + Adenosine [extracellular space]

56. cobalt transport in/out via permease (no H+)
   Co2+ [extracellular space] → Co2+ [cytosol]

57. Copper transport via ABC system
   H2O [cytosol] + ATP [cytosol] + Cu2+ [extracellular space] → ADP [cytosol] + Phosphate [cytosol] + Cu2+ [cytosol] + H+ [cytosol]
   Genes: DDES_RS09220

58. Copper-transporting ATPase, EC 3.6.3.-, 3.6.3.4, 3.A.3.-.-
   H2O [cytosol] + ATP [cytosol] + Cu2+ [cytosol] → ADP [cytosol] + Phosphate [cytosol] + Cu2+ [extracellular space] + H+ [cytosol]
   Genes: DDES_RS09220

Subsystem: Transport